AGORA2 Salmonella enterica subsp enterica serovar Newport str SL254: Starch and sucrose metabolism
Organism: Salmonella enterica subsp enterica serovar Newport str SL254
24 reactions and 27 genes.

1. Amylomaltase (maltotriose) (AMALT1), EC 2.4.1.25
   Maltose + maltotriose -> D-glucose + Maltotetraose  (cytosol)
   Genes: MB33_RS20865

2. beta-glucosidase (methyl-alpha-D-glucoside) (MADGBG), EC 3.2.1.21
   H2O + alpha-Methyl-D-glucoside <-> D-glucose + methanol  (cytosol)
   Genes: MB33_RS22175 or WP_000871555.1

3. beta-glucosidase (MBDGBG), EC 3.2.1.21
   H2O + beta-Methylglucoside <-> D-glucose + methanol  (cytosol)
   Genes: MB33_RS22175 or WP_000871555.1

4. Sucrose:sucrose 1F-beta-D-fructosyltransferase (S1FBFRCTSLT)
   2 Sucrose <-> 1F-beta-D-Fructosylsucrose + D-glucose  (cytosol)
   Genes: MB33_RS13245 or WP_000191406.1

5. Amylomaltase (maltotetraose) (AMALT2), EC 2.4.1.25
   Maltose + Maltotetraose -> D-glucose + maltopentaose  (cytosol)
   Genes: MB33_RS20865

6. Amylomaltase (maltopentaose) (AMALT3), EC 2.4.1.25
   Maltose + maltopentaose -> D-glucose + Maltohexaose  (cytosol)
   Genes: MB33_RS20865

7. Amylomaltase (maltohexaose) (AMALT4), EC 2.4.1.25
   Maltose + Maltohexaose -> D-glucose + maltoheptaose  (cytosol)
   Genes: MB33_RS20865

8. Maltodextrin phosphorylase (maltoheptaose) (MLTP3), EC 2.4.1.1
   maltoheptaose + phosphate <-> D-Glucose 1-phosphate + Maltohexaose  (cytosol)
   Genes: MB33_RS20870 or WP_000082248.1

9. 3 phospho D glyceroyl phosphate alpha D glucose 1 phosphate 6 phosphotransferase (G16BPS)
   3-Phospho-D-glyceroyl phosphate + D-Glucose 1-phosphate <-> 3-Phospho-D-glycerate + Alpha-D-Glucose 1,6-bisphosphate  (cytosol)
   Genes: MB33_RS01175

10. Glucose-1-phosphate cytidylyltransferase (EC 2.7.7.33) (G1PCT)
   CTP + D-Glucose 1-phosphate + H+ <-> CDPglucose + Diphosphate  (cytosol)
   Genes: MB33_RS07895 or WP_000648783.1

11. Maltodextrin phosphorylase (maltopentaose) (MLTP1), EC 2.4.1.1
   maltopentaose + phosphate <-> D-Glucose 1-phosphate + Maltotetraose  (cytosol)
   Genes: WP_000082248.1 or MB33_RS20870

12. Maltodextrin phosphorylase (maltohexaose) (MLTP2), EC 2.4.1.1
   Maltohexaose + phosphate <-> D-Glucose 1-phosphate + maltopentaose  (cytosol)
   Genes: WP_000082248.1 or MB33_RS20870

13. 1,4-beta-D-Glucan glucohydrolase (BGLA), EC 3.2.1.21
   cellobiose + H2O -> 2 D-glucose  (cytosol)
   Genes: MB33_RS22175 or WP_000871555.1

14. beta-glucoside kinase, cellobiose kinase (CELLBK)
   ATP + cellobiose -> 6-Phospho-beta-D-glucosyl-(1,4)-D-glucose + ADP + H+  (cytosol)
   Genes: MB33_RS12470 or WP_001257323.1

15. glycogen synthase (ADPGlc) (GLCS1), EC 2.4.1.21
   ADP alpha-D-glucoside(2-) -> ADP + Glycogen + H+  (cytosol)
   Genes: MB33_RS20940

16. glycogen phosphorylase (GLCP)
   Glycogen + phosphate -> D-Glucose 1-phosphate  (cytosol)
   Genes: (WP_000082248.1 or MB33_RS20870) or (MB33_RS20935 or WP_000993424.1)

17. Alpha-Glucosidase (MALT), EC 3.2.1.20
   H2O + Maltose -> 2 D-glucose  (cytosol)
   Genes: WP_000107283.1 or MB33_RS16075

18. maltose-6-phosphate hydrolase (MALT6PH), EC 3.2.1.122
   H2O + Maltose 6-phosphate -> D-Glucose 6-phosphate + D-glucose  (cytosol)

19. alpha,alpha-trehalose-phosphate synthase (UDP-forming) (TRE6PS), EC 2.4.1.15
   D-Glucose 6-phosphate + UDPglucose -> H+ + alpha,alpha-Trehalose 6-phosphate + UDP  (cytosol)
   Genes: MB33_RS08780

20. trehalose-6-phosphate hydrolase (TRE6PH), EC 3.2.1.93
   H2O + alpha,alpha-Trehalose 6-phosphate -> D-Glucose 6-phosphate + D-glucose  (cytosol)
   Genes: MB33_RS18890

21. trehalose-phosphatase (TRE6PP), EC 3.1.3.12
   H2O + alpha,alpha-Trehalose 6-phosphate -> phosphate + Trehalose  (cytosol)
   Genes: MB33_RS08775

22. Alpha, Alpha-Trehalase (TREH), EC 3.2.1.28
   H2O + Trehalose -> 2 D-glucose  (cytosol)
   Genes: (WP_000934257.1 or MB33_RS09490 or WP_000612815.1) or MB33_RS21280

23. maltose O-acetyltransferase (MALTATr), EC 2.3.1.79
   Acetyl-CoA + Maltose <-> Acetyl-maltose + CoA  (cytosol)
   Genes: MB33_RS15725 or WP_001278792.1

24. UDPglucose Pyrophosphohydrolase (UDPGP), EC 3.6.1.45, 3.6.1.8, 3.6.1.9
   H2O + UDPglucose -> D-Glucose 1-phosphate + 2 H+ + UMP  (cytosol)
   Genes: MB33_RS15615